One subsystem of AGORA2 Streptococcus agalactiae GB00679, a genome-scale metabolic model of Streptococcus agalactiae GB00679, version 2.01: 174 reactions and 5 genes.

- 1-hydroxy S-ibuprofen-glucuronide + H2O => 1-hydroxy S-ibuprofen + D-glucuronate + H+ in the cytosol. 1-hydroxy S-ibuprofen beta-glucuronidase, encoded by 1154930.3.592_56.peg.
- 1-OH-midazolam-glucuronide + H2O => 1-OH-midazolam + D-glucuronate in the cytosol. 1-OH-midazolam-glucuronide beta-glucuronidase, encoded by 1154930.3.592_56.peg.
- 2-hydroxy-atorvastatin-acyl-glucuronide + H2O => 2-hydroxy-atorvastatin-acid / ortho-hydroxy-atorvastatin acid + D-glucuronate + H+ in the cytosol. 2-hydroxy-atorvastatin-acyl-glucuronide beta-glucuronidase, encoded by 1154930.3.592_56.peg.
- 2-hydroxy-atorvastatin-lactone-glucuronide + H2O => 2-hydroxy-atorvastatin-lactone / ortho-hydroxy-atorvastatin lactone + D-glucuronate in the cytosol. 2-hydroxy-atorvastatin-lactone-glucuronide beta-glucuronidase, encoded by 1154930.3.592_56.peg.
- 2-hydroxy S-ibuprofen-glucuronide + H2O => 2-hydroxy-S-ibuprofen + D-glucuronate + H+ in the cytosol. 2-hydroxy-S-ibuprofen beta-glucuronidase, encoded by 1154930.3.592_56.peg.
- 2-Hydroxy Carbamazepine Glucuronide + H2O => 2-Hydroxycarbamazepine + D-glucuronate in the cytosol. 2-Hydroxy Carbamazepine Glucuronide beta-glucuronidase, encoded by 1154930.3.592_56.peg.
- 2-Hydroxymetronidazole Glucuronide + H2O => 2-Hydroxymetronidazole + D-glucuronate in the cytosol. 2-Hydroxymetronidazole Glucuronide beta-glucuronidase, encoded by 1154930.3.592_56.peg.
- 3-hydroxy S-ibuprofen-glucuronide + H2O => 3-hydroxy S-ibuprofen + D-glucuronate + H+ in the cytosol. 3-hydroxy S-ibuprofen beta-glucuronidase, encoded by 1154930.3.592_56.peg.
- 3-Hydroxy Carbamazepine Glucuronide + H2O => 3-Hydroxycarbamazepine + D-glucuronate in the cytosol. 3-Hydroxy Carbamazepine Glucuronide beta-glucuronidase, encoded by 1154930.3.592_56.peg.
- 3-Hydroxydesloratadine Glucuronide + H2O => 3-Hydroxydesloratadine + D-glucuronate in the cytosol. 3-Hydroxydesloratadine Glucuronide beta-glucuronidase, encoded by 1154930.3.592_56.peg.
- 3-Hydroxy N-Desethylamiodarone Glucuronide (3-Hydroxy_MDEA_Glc) (M15) + H2O => 3-Hydroxy N-Desethylamiodarone (3-Hydroxy_MDEA) (M8) + D-glucuronate in the cytosol. 3-Hydroxy N-Desethylamiodarone Glucuronide (3-Hydroxy_MDEA_Glc) (M15) beta-glucuronidase, encoded by 1154930.3.592_56.peg.
- 3-Hydroxymorphinan O-Glucuronide + H2O => 3-Hydroxymorphinan + D-glucuronate in the cytosol. 3-Hydroxymorphinan O-Glucuronide beta-glucuronidase, encoded by 1154930.3.592_56.peg.
- 4-Dehydroxytempol 1-O-Glucuronide + H2O => 4-Dehydroxytempol + D-glucuronate + H+ in the cytosol. 4-Dehydroxytempol 1-O-Glucuronide beta-glucuronidase, encoded by 1154930.3.592_56.peg.
- 4-OH-midazolam-glucuronide + H2O => 4-OH-midazolam + D-glucuronate in the cytosol. 4-OH-midazolam-glucuronide beta-glucuronidase, encoded by 1154930.3.592_56.peg.
- 4-Hydroxydiclofenac Glucuronide + H2O => 4-Hydroxydiclofenac + D-glucuronate + H+ in the cytosol. 4-Hydroxydiclofenac Glucuronide beta-glucuronidase, encoded by 1154930.3.592_56.peg.
- 4-Hydroxybenzyl Ketoprofen Glucuronide + H2O => 4-Hydroxybenzyl Ketoprofen + D-glucuronate + H+ in the cytosol. 4-Hydroxybenzyl Ketoprofen Glucuronide beta-glucuronidase, encoded by 1154930.3.592_56.peg.
- 4-Hydroxy Levamisole Glucuronide + H2O => 4-Hydroxy Levamisole (M1) + D-glucuronate in the cytosol. 4-Hydroxy Levamisole Glucuronide beta-glucuronidase, encoded by 1154930.3.592_56.peg.
- 4-Hydroxymethamphetamine Glucuronide + H2O => 4-Hydroxymethamphetamine + D-glucuronate + H+ in the cytosol. 4-Hydroxymethamphetamine Glucuronide beta-glucuronidase, encoded by 1154930.3.592_56.peg.
- 4-Hydroxypropranolol Glucuronide + H2O => 4-Hydroxypropanolol + D-glucuronate in the cytosol. 4-Hydroxypropranolol Glucuronide beta-glucuronidase, encoded by 1154930.3.592_56.peg.
- 4-Hydroxy Triazolam Glucuronide + H2O => 4-Hydroxytriazolam + D-glucuronate in the cytosol. 4-Hydroxy Triazolam Glucuronide beta-glucuronidase, encoded by 1154930.3.592_56.peg.
- 4-Hydroxyvoriconazole Glucuronide + H2O => 4-Hydroxyvoriconazole + D-glucuronate + H+ in the cytosol. 4-Hydroxyvoriconazole Glucuronide beta-glucuronidase, encoded by 1154930.3.592_56.peg.
- 5-hydroxy-fluvastatin-glucuronide + H2O => 5-hydroxy-fluvastatin + D-glucuronate in the cytosol. 5-hydroxy-fluvastatin-glucuronide beta-glucuronidase, encoded by 1154930.3.592_56.peg.
- 5-Hydroxy-Sulfapyridine-O-Glucuronide + H2O => 5-Hydroxy-Sulfapyridine + D-glucuronate + H+ in the cytosol. 5-Hydroxy-Sulfapyridine-O-Glucuronide beta-glucuronidase, encoded by 1154930.3.592_56.peg.
- 6-beta-OH-gliclazide-glucuronide + H2O => 6-beta-OH-gliclazide + D-glucuronate in the cytosol. 6-beta-OH-gliclazide-glucuronide beta-glucuronidase, encoded by 1154930.3.592_56.peg.
- 6-hydroxy-fluvastatin-glucuronide + H2O => 6-hydroxy-fluvastatin + D-glucuronate in the cytosol. 6-hydroxy-fluvastatin-glucuronide beta-glucuronidase, encoded by 1154930.3.592_56.peg.
- 7-beta-OH-gliclazide-glucuronide + H2O => 7-beta-OH-gliclazide + D-glucuronate in the cytosol. 7-beta-OH-gliclazide beta-glucuronidase, encoded by 1154930.3.592_56.peg.
- 7-hydroxy-Efavirenz Glucuronide + H2O => 7-hydroxy-Efavirenz + D-glucuronate + H+ in the cytosol. 7-hydroxy-Efavirenz Glucuronide beta-glucuronidase, encoded by 1154930.3.592_56.peg.
- 8,14-Dihydroxyefavirenz Glucuronide + H2O => 8,14-Dihydroxyefavirenz + D-glucuronate + H+ in the cytosol. 8 14-Dihydroxyefavirenz Glucuronide beta-glucuronidase, encoded by 1154930.3.592_56.peg.
- 8-hydroxy-Efavirenz Glucuronide + H2O => 8-hydroxy-Efavirenz + D-glucuronate + H+ in the cytosol. 8-hydroxy-Efavirenz Glucuronide beta-glucuronidase, encoded by 1154930.3.592_56.peg.
- Acetaminophen glucuronide + H2O => acetaminophen/ paracetamol + D-glucuronate in the cytosol. Acetaminophen glucuronide beta-glucuronidase, encoded by 1154930.3.592_56.peg.
- Acetaminophen Glucuronide + H2O => acetaminophen/ paracetamol + D-glucuronate in the cytosol. Acetaminophen Glucuronide beta-glucuronidase, encoded by 1154930.3.592_56.peg.
- Acetyl 4-Aminobenzoylglycine Glucuronide + H2O => Acetyl 4-Aminobenzoylglycine + D-glucuronate in the cytosol. Acetyl 4-Aminobenzoylglycine Glucuronide beta-glucuronidase, encoded by 1154930.3.592_56.peg.
- 4-Hydroxyalprazolam Glucuronide + H2O => 4-Hydroxyalprazolam + D-glucuronate in the cytosol. 4-Hydroxyalprazolam Glucuronide beta-glucuronidase, encoded by 1154930.3.592_56.peg.
- Alpha-Hydroxyalprazolam Glucuronide + H2O => Alpha-Hydroxyalprazolam + D-glucuronate in the cytosol. Alpha-Hydroxyalprazolam Glucuronide beta-glucuronidase, encoded by 1154930.3.592_56.peg.
- Desmethylalfentanil Glucuronide (AM14 Glucuronide) + H2O => Desmethylalfentanil (AM14) + D-glucuronate + H+ in the cytosol. Desmethylalfentanil Glucuronide (AM14 Glucuronide) beta-glucuronidase, encoded by 1154930.3.592_56.peg.
- AM1c-glucuronide (cyclosporine) + H2O => AM1c (cyclosporine) + D-glucuronate in the cytosol. AM1c-glucuronide (cyclosporine) beta-glucuronidase, encoded by 1154930.3.592_56.peg.
- N-(4-Hydroxyphenyl)Propanamide Glucuronide (AM5 Glucuronide) + H2O => N-(4-Hydroxyphenyl)Propanamide (AM5) + D-glucuronate + H+ in the cytosol. N-(4-Hydroxyphenyl)Propanamide Glucuronide (AM5 Glucuronide) beta-glucuronidase, encoded by 1154930.3.592_56.peg.
- Desmethylnoralfentanil Glucuronide (AM6 Glucuronide) + H2O => Desmethylnoralfentanil (AM6) + D-glucuronate + H+ in the cytosol. Desmethylnoralfentanil Glucuronide (AM6 Glucuronide) beta-glucuronidase, encoded by 1154930.3.592_56.peg.
- Carboxylamiodarone Glucuronide (M19) + H2O => Carboxylamiodarone (M12) + D-glucuronate + H+ in the cytosol. Carboxylamiodarone Glucuronide (M19) beta-glucuronidase, encoded by 1154930.3.592_56.peg.
- Amiodarone Glucuronide (M16) + H2O => Amiodarone + D-glucuronate + H+ in the cytosol. Amiodarone Glucuronide (M16) beta-glucuronidase, encoded by 1154930.3.592_56.peg.
- Amantadine M6 Glucuronide + H2O => Oxidation Product Of M3 M6 + D-glucuronate in the cytosol. Amantadine M6 Glucuronide beta-glucuronidase, encoded by 1154930.3.592_56.peg.
- 4-Aminobenzoylglycine Glucuronide + H2O => 4-Aminobenzoylglycine + D-glucuronate in the cytosol. 4-Aminobenzoylglycine Glucuronide beta-glucuronidase, encoded by 1154930.3.592_56.peg.
- atorvastatin-acyl-glucuronide / G2 => atorvastatin-lactone + D-glucuronate in the cytosol. atorvastatin-acyl-glucuronide / G2 beta-glucuronidase, encoded by 1154930.3.592_56.peg.
- atorvastatin-ether-glucuronide -G1 + 2 H2O => atorvastatin-acid + 2 D-glucuronate in the cytosol. atorvastatin-ether-glucuronide -G1 beta-glucuronidase, encoded by 1154930.3.592_56.peg.
- atorvastatin-lactone-ether-glucuronide / G3 + H2O => atorvastatin-lactone + D-glucuronate in the cytosol. atorvastatin-lactone-ether-glucuronide / G3 beta-glucuronidase, encoded by 1154930.3.592_56.peg.
- Bis-(P-Hydroxy-Phenyl)-Pyridyl-2-Methane Glucuronide + H2O => (Bis-(P-Hydroxyphenyl)-Pyridyl-2-Methane + D-glucuronate + H+ in the cytosol. Bis-(P-Hydroxy-Phenyl)-Pyridyl-2-Methane Glucuronide beta-glucuronidase, encoded by 1154930.3.592_56.peg.
- BILR M10 + H2O => BILR 355 + D-glucuronate + H+ in the cytosol. BILR M10 beta-glucuronidase, encoded by 1154930.3.592_56.peg.
- BILR M12 + H2O => BILR M7 + D-glucuronate + H+ in the cytosol. BILR M12 beta-glucuronidase, encoded by 1154930.3.592_56.peg.
- BILR M15 + H2O => BILR M14 + D-glucuronate + H+ in the cytosol. BILR M15 beta-glucuronidase, encoded by 1154930.3.592_56.peg.
- BILR M16 + H2O => BILR 355 + D-glucuronate + H+ in the cytosol. BILR M16 beta-glucuronidase, encoded by 1154930.3.592_56.peg.
- Bosentan Glucuronide + H2O => Bosentan + D-glucuronate + H+ in the cytosol. Bosentan Glucuronide beta-glucuronidase, encoded by 1154930.3.592_56.peg.
- Benzoic Acid Glucuronide + H2O => benzoate + D-glucuronate + H+ in the cytosol. Benzoic Acid Glucuronide beta-glucuronidase, encoded by 1154930.3.592_56.peg.
- S-carboxy ibuprofen glucuronide + H2O => S-carboxy ibuprofen + D-glucuronate + H+ in the cytosol. S-carboxy ibuprofen beta-glucuronidase, encoded by 1154930.3.592_56.peg.
- Carbamazepine Glucuronide + H2O => Carbamazepine + D-glucuronate in the cytosol. Carbamazepine Glucuronide beta-glucuronidase, encoded by 1154930.3.592_56.peg.
- CD6168 Glucuronide + H2O => CD6168 + D-glucuronate + 2 H+ in the cytosol. CD6168 Glucuronide beta-glucuronidase, encoded by 1154930.3.592_56.peg.
- Chloramphenicol 3-Glucuronide + H2O => Chloramphenicol + D-glucuronate in the cytosol. Chloramphenicol 3-Glucuronide beta-glucuronidase, encoded by 1154930.3.592_56.peg.
- Chloramphenicol + H+ + NADPH <=> H2O + NADP+ + Nitrosochloramphenicol in the cytosol. Chloramphenicol Microbiota nitroreduction, encoded by 1154930.3.100.peg or 1154930.3.101.peg or 1154930.3.1875.peg.
- Carboxycelecoxib Glucuronide + H2O => Carboxycelecoxib + D-glucuronate + H+ in the cytosol. Carboxycelecoxib Glucuronide beta-glucuronidase, encoded by 1154930.3.592_56.peg.
- Celecoxib Glucuronide + H2O => Celecoxib + D-glucuronate in the cytosol. Celecoxib Glucuronide beta-glucuronidase, encoded by 1154930.3.592_56.peg.
- Clopidogrel Acyl-Beta-D-Glucuronide + H2O => Clopidogrel Carboxylic Acid + D-glucuronate in the cytosol. Clopidogrel Acyl-Beta-D-Glucuronide beta-glucuronidase, encoded by 1154930.3.592_56.peg.
- cerivastatin-M1-glucuronide + H2O => cerivastatin-M1 + D-glucuronate in the cytosol. cerivastatin-M1-glucuronide beta-glucuronidase, encoded by 1154930.3.592_56.peg.
- cerivastatin-M23-glucuronide + H2O => cerivastatin-M23 + D-glucuronate in the cytosol. cerivastatin-M23-glucuronide beta-glucuronidase, encoded by 1154930.3.592_56.peg.
- Clonazepam + 3 H+ + 3 NADPH <=> 7-Aminoclonazepam + 2 H2O + 3 NADP+ in the cytosol. Clonazepam Microbiota nitroreduction, encoded by 1154930.3.100.peg or 1154930.3.101.peg or 1154930.3.1875.peg.
- Deaminated Amiodarone Glucuronide (M14) + H2O => Deaminated Amiodarone (M5) + D-glucuronate in the cytosol. Deaminated Amiodarone Glucuronide (M14) beta-glucuronidase, encoded by 1154930.3.592_56.peg.
- Diclofenac Acyl Glucuronide + H2O => Diclofenac + D-glucuronate + H+ in the cytosol. Diclofenac Acyl Glucuronide beta-glucuronidase, encoded by 1154930.3.592_56.peg.
- Di-N-Desethylamiodarone Glucuronide Conjugate (DDEA_Glc) + H2O => Di-N-Desethylamiodarone (DDEA) + D-glucuronate in the cytosol. Di-N-Desethylamiodarone Glucuronide Conjugate (DDEA_Glc) beta-glucuronidase, encoded by 1154930.3.592_56.peg.
- Desmethylastemozole Glucuronide + H2O => Desmethylastemizole + D-glucuronate in the cytosol. Desmethylastemozole Glucuronide beta-glucuronidase, encoded by 1154930.3.592_56.peg.
- Gemcitabine + H2O + H+ => 2,2-Difluorodeoxyuridine + Ammonium in the cytosol. Cytidine Deaminase (Gemcitabine), encoded by 1154930.3.366.peg.
- Digoxin 16-Glucuronide + H2O => Digoxin + D-glucuronate + H+ in the cytosol. Digoxin 16-Glucuronide beta-glucuronidase, encoded by 1154930.3.592_56.peg.
- Deleobuvir Glucuronide + H2O => Deleobuvir + D-glucuronate + 2 H+ in the cytosol. Deleobuvir Glucuronide beta-glucuronidase, encoded by 1154930.3.592_56.peg.
- Donepezil Metabolite M11 + H2O => 6-O-Desmethyldonepezil + D-glucuronate in the cytosol. Donepezil Metabolite M11 beta-glucuronidase, encoded by 1154930.3.592_56.peg.
- Donepezil Metabolite M12 + H2O => 5-O-Desmethyl Donepezil + D-glucuronate in the cytosol. Donepezil Metabolite M12 beta-glucuronidase, encoded by 1154930.3.592_56.peg.
- Donepezil Metabolite M13 + H2O => Donepezil Metabolite M9 + D-glucuronate in the cytosol. Donepezil Metabolite M13 beta-glucuronidase, encoded by 1154930.3.592_56.peg.
- Donepezil Metabolite M14 + H2O => Donepezil Metabolite M9 + D-glucuronate in the cytosol. Donepezil Metabolite M14 beta-glucuronidase, encoded by 1154930.3.592_56.peg.
- Etravarine Dihydroxylated Glucuronide + H2O => Etravarine Dihydroxylated (M4, M5, M6) + D-glucuronate + H+ in the cytosol. Etravarine Dihydroxylated Glucuronide beta-glucuronidase, encoded by 1154930.3.592_56.peg.
- Dihydroxyvoriconazole Glucuronide + H2O => Dihydroxyvoriconazole + D-glucuronate + H+ in the cytosol. Dihydroxyvoriconazole Glucuronide beta-glucuronidase, encoded by 1154930.3.592_56.peg.
- Dextrorphan O-Glucuronide + H2O => Dextrorphan + D-glucuronate + H+ in the cytosol. Dextrorphan O-Glucuronide beta-glucuronidase, encoded by 1154930.3.592_56.peg.
- Efavirenz Glucuronide + H2O => Efavirenz + D-glucuronate + H+ in the cytosol. Efavirenz Glucuronide beta-glucuronidase, encoded by 1154930.3.592_56.peg.
- Eltrombopag Glucuronide (M2) + H2O => Eltrombopag + D-glucuronate + H+ in the cytosol. Eltrombopag Glucuronide (M2) beta-glucuronidase, encoded by 1154930.3.592_56.peg.
- Eltrombopag M4 (Glucuronide Conjugate) + H2O => D-glucuronate + H+ + Sb_Y (Intermediate Of M4) in the cytosol. Eltrombopag M4 (Glucuronide Conjugate) beta-glucuronidase, encoded by 1154930.3.592_56.peg.
- 17beta-estradiol 3-glucosiduronic acid + H2O => Estradiol c + D-glucuronate + H+ in the cytosol. Estradiol-17-glucuronide beta-glucuronidase, encoded by 1154930.3.592_56.peg.
- 16-Glucuronide-estriol + H2O => Estriol c + D-glucuronate + H+ in the cytosol. Estriol-16-glucuronide beta-glucuronidase, encoded by 1154930.3.592_56.peg.
- estrone 3-glucosiduronic acid + H2O => Estrone cytosol + D-glucuronate + H+ in the cytosol. Estrone-3-glucuronide beta-glucuronidase, encoded by 1154930.3.592_56.peg.
- Ezetimibe Glucuronide + H2O => Ezetimibe + D-glucuronate in the cytosol. Ezetimibe Glucuronide beta-glucuronidase, encoded by 1154930.3.592_56.peg.
- fluvstatin-glucuronide + H2O => fluvastatin + D-glucuronate in the cytosol. fluvstatin-glucuronide beta-glucuronidase, encoded by 1154930.3.592_56.peg.
- des-isopropyl-dihydro-fluvastatin-tetranor-glucuronide + H2O => des-isopropyl-dihydro-fluvastatin-tetranor + D-glucuronate in the cytosol. des-isopropyl-dihydro-fluvastatin-tetranor-glucuronide beta-glucuronidase, encoded by 1154930.3.592_56.peg.
- Galantamine Glucuronide + H2O => D-glucuronate + Galantamine in the cytosol. Galantamine Glucuronide beta-glucuronidase, encoded by 1154930.3.592_56.peg.
- Gemfibrozil 1-O-Beta-Glucuronide + H2O => D-glucuronate + Gemfibrozil + H+ in the cytosol. Gemfibrozil 1-O-Beta-Glucuronide beta-glucuronidase, encoded by 1154930.3.592_56.peg.
- M3 Glucuronide + H2O => D-glucuronate + Gemfibrozil M3 (Benzoic Acid Metabolite) + H+ in the cytosol. M3 Glucuronide beta-glucuronidase, encoded by 1154930.3.592_56.peg.
- M2 Glucuronide + H2O => D-glucuronate + Gemfibrozil M2 (Benzyl Alcohol Metabolite) + H+ in the cytosol. M2 Glucuronide beta-glucuronidase, encoded by 1154930.3.592_56.peg.
- M1 Glucuronide + H2O => D-glucuronate + Gemfibrozil M1 (4-Ring Hydroxylated Metabolite) + H+ in the cytosol. M1 Glucuronide beta-glucuronidase, encoded by 1154930.3.592_56.peg.
- glucuronide-thiomethyl-acetaminophen conjugate + H2O => D-glucuronate + thiomethyl-conjugate-acetaminophen in the cytosol. glucuronide-thiomethyl-acetaminophen conjugate beta-glucuronidase, encoded by 1154930.3.592_56.peg.
- H2O + Hesperetin 3,7-Diglucuronide => D-glucuronate + Hesperetin 7-O-Glucuronide (Aglycone Of Hesperidin) in the cytosol. Hesperetin 3 7-Diglucuronide beta-glucuronidase, encoded by 1154930.3.592_56.peg.
- H2O + Hesperetin 7-O-Glucuronide (Aglycone Of Hesperidin) => D-glucuronate + Hesperetin in the cytosol. Hesperetin 7-O-Glucuronide (Aglycone Of Hesperidin) beta-glucuronidase, encoded by 1154930.3.592_56.peg.
- H2O + Hesperetin 3,7-Diglucuronide => D-glucuronate + Hesperetin 3-O-Glucuronide (Aglycone Of Hesperidin) in the cytosol. Hesperetin 3 7-Diglucuronide beta-glucuronidase, encoded by 1154930.3.592_56.peg.
- H2O + Hesperetin 3-O-Glucuronide (Aglycone Of Hesperidin) => D-glucuronate + Hesperetin in the cytosol. Hesperetin 3-O-Glucuronide (Aglycone Of Hesperidin) beta-glucuronidase, encoded by 1154930.3.592_56.peg.
- H2O + Hesperetin 3-O-Glucuronide 7-Sulfate => D-glucuronate + H+ + Hesperetin 7-O-Sulfate in the cytosol. Hesperetin 3-O-Glucuronide 7-Sulfate beta-glucuronidase, encoded by 1154930.3.592_56.peg.
- H2O + Hesperetin 7-O-Glucuronide 3-Sulfate => D-glucuronate + H+ + Hesperetin 3-O-Sulfate in the cytosol. Hesperetin 7-O-Glucuronide 3-Sulfate beta-glucuronidase, encoded by 1154930.3.592_56.peg.
- H2O + ibuprofen acyl glucuronide => D-glucuronate + H+ + ibuprofen-S in the cytosol. ibuprofen acyl glucuronide beta-glucuronidase, encoded by 1154930.3.592_56.peg.
- H2O + Indomethacin Glucuronide => D-glucuronate + H+ + Indomethacin in the cytosol. Indomethacin Glucuronide beta-glucuronidase, encoded by 1154930.3.592_56.peg.
- H2O + Indanyl Glucuronide M1 => D-glucuronate + H+ + Indinavir in the cytosol. Indanyl Glucuronide M1 beta-glucuronidase, encoded by 1154930.3.592_56.peg.
- H2O + Isosorbide 5-Mononitrate 2-Beta-D-Glucuronide => D-glucuronate + Isosorbide 5-Mononitrate in the cytosol. Isosorbide 5-Mononitrate 2-Beta-D-Glucuronide beta-glucuronidase, encoded by 1154930.3.592_56.peg.
- H2O + Ketoprofen Glucuronide => D-glucuronate + H+ + Ketoprofen (2-(3-Benzoylphenyl)Propionic Acid) in the cytosol. Ketoprofen Glucuronide beta-glucuronidase, encoded by 1154930.3.592_56.peg.
- H2O + Losartan-N1-glucuronide => D-glucuronate + H+ + Losartan in the cytosol. Losartan-N1-glucuronide beta-glucuronidase, encoded by 1154930.3.592_56.peg.
- H2O + Losartan-M4 (glucuronide derivative) => D-glucuronate + H+ + Losartan-E3174/ losartan-M6 in the cytosol. Losartan-M4 (glucuronide derivative) beta-glucuronidase, encoded by 1154930.3.592_56.peg.
- H2O + Losartan-N2-glucuronide / Losartan-M7 => D-glucuronate + H+ + Losartan in the cytosol. Losartan-N2-glucuronide / Losartan-M7 beta-glucuronidase, encoded by 1154930.3.592_56.peg.
- H2O + Midazolam-Glucuronide => D-glucuronate + H+ + Midazolam in the cytosol. Midazolam-glucuronide beta-glucuronidase, encoded by 1154930.3.592_56.peg.
- H2O + Midazolam Glucuronide => D-glucuronate + Midazolam in the cytosol. Midazolam Glucuronide beta-glucuronidase, encoded by 1154930.3.592_56.peg.
- H2O + Misonidazole Glucuronide => D-glucuronate + Misonidazole in the cytosol. Misonidazole Glucuronide beta-glucuronidase, encoded by 1154930.3.592_56.peg.
- H2O + Morphine 3-Glucuronide => D-glucuronate + H+ + Morphine in the cytosol. Morphine 3-Glucuronide beta-glucuronidase, encoded by 1154930.3.592_56.peg.
- H2O + Morphine 6-Glucuronide => D-glucuronate + H+ + Morphine in the cytosol. Morphine 6-Glucuronide beta-glucuronidase, encoded by 1154930.3.592_56.peg.
- H2O + Metronidazole Beta-D-Glucuronide => D-glucuronate + Metronidazole in the cytosol. Metronidazole Beta-D-Glucuronide beta-glucuronidase, encoded by 1154930.3.592_56.peg.
- H2O + Nisoldipine (M5) Glucuronide => D-glucuronate + H+ + Nisoldipine (M5) in the cytosol. Nisoldipine (M5) Glucuronide beta-glucuronidase, encoded by 1154930.3.592_56.peg.
- H2O + H+ + Norverapamil Glucuronide => D-glucuronate + Norverapamil in the cytosol. Norverapamil Glucuronide beta-glucuronidase, encoded by 1154930.3.592_56.peg.
- 3 H+ + 3 NADPH + Nitrazepam, Benzalin, Neozepam <=> 7-Amino Nitrozepam + 2 H2O + 3 NADP+ in the cytosol. Nitrazepam Microbiota nitroreduction, encoded by 1154930.3.100.peg or 1154930.3.101.peg or 1154930.3.1875.peg.
- N-Hydroxylated Phenacetin Glucuronide + H2O => N-Hydroxylated Phenacetin + D-glucuronate in the cytosol. N-Hydroxylated Phenacetin Glucuronide beta-glucuronidase, encoded by 1154930.3.592_56.peg.
- H2O + O-Desmethylepigalantamine Glucuronide => D-glucuronate + O-Desmethylepigalantamine in the cytosol. O-Desmethylepigalantamine Glucuronide beta-glucuronidase, encoded by 1154930.3.592_56.peg.
- H2O + O-Desmethylgalantamine Glucuronide => D-glucuronate + O-Desmethylgalantamine in the cytosol. O-Desmethylgalantamine Glucuronide beta-glucuronidase, encoded by 1154930.3.592_56.peg.
- H2O + Etravarine Monohydroxylated Glucuronide (M7) => D-glucuronate + H+ + Etravarine Monohydroxylated (M1, M2, M3) in the cytosol. Etravarine Monohydroxylated Glucuronide (M7) beta-glucuronidase, encoded by 1154930.3.592_56.peg.
- H2O + Phenobarbital O-Glucuronide => D-glucuronate + P-Hydroxyphenobarbital in the cytosol. Phenobarbital O-Glucuronide beta-glucuronidase, encoded by 1154930.3.592_56.peg.
- H2O + 3-(3-Hydroxyphenyl)Propionate Glucuronide => D-glucuronate + p-hydroxyphenylpropionic acid in the cytosol. 3-(3-Hydroxyphenyl)Propionate Glucuronide beta-glucuronidase, encoded by 1154930.3.592_56.peg.
- H2O + Phenacetin Glucuronide => N-Hydroxylated Phenacetin + D-glucuronate in the cytosol. Phenacetin Glucuronide beta-glucuronidase, encoded by 1154930.3.592_56.peg.
- H2O + Probenecid Acyl Beta-D-Glucuronide => D-glucuronate + H+ + Probenecid in the cytosol. Probenecid Acyl Beta-D-Glucuronide beta-glucuronidase, encoded by 1154930.3.592_56.peg.
- H2O + Prontosil Glucuronide => D-glucuronate + Prontosil in the cytosol. Prontosil Glucuronide beta-glucuronidase, encoded by 1154930.3.592_56.peg.
- H2O + Propranolol Glucuronide => D-glucuronate + Propranolol in the cytosol. Propranolol Glucuronide beta-glucuronidase, encoded by 1154930.3.592_56.peg.
- H2O + Paroxetine Mii Glucuronide => D-glucuronate + H+ + Paroxetine Mii in the cytosol. Paroxetine Mii Glucuronide beta-glucuronidase, encoded by 1154930.3.592_56.peg.
- H2O + Paroxetine Mi Glucuronide => D-glucuronate + H+ + Paroxetine Mi in the cytosol. Paroxetine Mi Glucuronide beta-glucuronidase, encoded by 1154930.3.592_56.peg.
- 2 H2O + pitavastatin-glucuronide => 2 D-glucuronate + 2 H+ + pitavastatin in the cytosol. pitavastatin-glucuronide beta-glucuronidase, encoded by 1154930.3.592_56.peg.
- H2O + pravastatin glucuronide => D-glucuronate + pravastatin in the cytosol. pravastatin glucuronide beta-glucuronidase, encoded by 1154930.3.592_56.peg.
- H2O + Lactam N-Glucuronide Of R406 => D-glucuronate + H+ + R406 in the cytosol. Lactam N-Glucuronide Of R406 beta-glucuronidase, encoded by 1154930.3.592_56.peg.
- H2O + Glucuronide R529 => D-glucuronate + H+ + R529 in the cytosol. Glucuronide R529 beta-glucuronidase, encoded by 1154930.3.592_56.peg.
- H2O + regorafenib-N-ß-glucuronide => D-glucuronate + H+ + Regorafenib in the cytosol. Regorafenib-glucuronide beta-glucuronidase, encoded by 1154930.3.592_56.peg.
- H2O + Repaglinide Acyl-Beta-D-Glucuronide => D-glucuronate + H+ + Repaglinide in the cytosol. Repaglinide Acyl-Beta-D-Glucuronide beta-glucuronidase, encoded by 1154930.3.592_56.peg.
- H2O + SKF 104557 Carbamyl Glucuronide => CO2 + D-glucuronate + H+ + SKF 104557 (N-Despropyl Ropinirole) in the cytosol. SKF 104557 Carbamyl Glucuronide beta-glucuronidase, encoded by 1154930.3.592_56.peg.
- H2O + SKF 96990 Glucuronide => D-glucuronate + SKF 96990 in the cytosol. SKF 96990 Glucuronide beta-glucuronidase, encoded by 1154930.3.592_56.peg.
- H2O + SKF 89124 Glucuronide => D-glucuronate + Hydroxy Ropinirole in the cytosol. SKF 89124 Glucuronide beta-glucuronidase, encoded by 1154930.3.592_56.peg.
- 2 H2O + rosuvastatin-glucuronide => 2 D-glucuronate + 2 H+ + rosuvastatin in the cytosol. rosuvastatin-glucuronide beta-glucuronidase, encoded by 1154930.3.592_56.peg.
- R-6-Hydroxywarfarin Glucuronate + H2O => R-6-Hydroxywarfarin + D-glucuronate + 2 H+ in the cytosol. R-6-Hydroxywarfarin Glucuronate beta-glucuronidase, encoded by 1154930.3.592_56.peg.
- R-7-Hydroxy Warfarin Glucuronate + H2O => R-7-Hydroxywarfarin + D-glucuronate + 2 H+ in the cytosol. R-7-Hydroxy Warfarin Glucuronate beta-glucuronidase, encoded by 1154930.3.592_56.peg.
- R-8-Hydroxywarfarin Glucuronate + H2O => R-8-Hydroxywarfarin + D-glucuronate + 2 H+ in the cytosol. R-8-Hydroxywarfarin Glucuronate beta-glucuronidase, encoded by 1154930.3.592_56.peg.
- H2O + SCH 488128 => Ezetimibe + D-glucuronate in the cytosol. SCH 488128 beta-glucuronidase, encoded by 1154930.3.592_56.peg.
- H2O + SCH 57871 Glucuronide => D-glucuronate + SCH 57871 in the cytosol. SCH 57871 Glucuronide beta-glucuronidase, encoded by 1154930.3.592_56.peg.
- H2O + Nw 1689 Acyl Glucuronide => D-glucuronate + H+ + Nw 1689 (N-Dealkylated Safinamide) in the cytosol. Nw 1689 Acyl Glucuronide beta-glucuronidase, encoded by 1154930.3.592_56.peg.
- H2O + Sulfathiazole Glucuronide => D-glucuronate + Sulfathiazole in the cytosol. Sulfathiazole Glucuronide beta-glucuronidase, encoded by 1154930.3.592_56.peg.
- H2O + simvastatin-acyl-glucuronide => D-glucuronate + H+ + simvastatin dihydroxy acid form in the cytosol. simvastatin-acyl-glucuronide beta-glucuronidase, encoded by 1154930.3.592_56.peg.
- H2O + 2-Sulfamoylacetylphenol Glucuronide => D-glucuronate + H+ + 2-Sulfamoylacetylphenol in the cytosol. 2-Sulfamoylacetylphenol Glucuronide beta-glucuronidase, encoded by 1154930.3.592_56.peg.
- H2O + SN38 glucuronide => D-glucuronate + H+ + SN-38 in the cytosol. SN38 glucuronide beta-glucuronidase, encoded by 1154930.3.592_56.peg.
- H2O + Sulfinpyrazone Glucuronide => D-glucuronate + Sulfinpyrazone in the cytosol. Sulfinpyrazone Glucuronide beta-glucuronidase, encoded by 1154930.3.592_56.peg.
- H2O + Sulfinpyrazone Sulfone Glucuronide => D-glucuronate + Sulfinpyrazone Sulfone in the cytosol. Sulfinpyrazone Sulfone Glucuronide beta-glucuronidase, encoded by 1154930.3.592_56.peg.
- H2O + Sitagliptin M3 (Ether Glucuronide Conjugate Of A Hydroxylated Derivative) => D-glucuronate + Sitagliptin in the cytosol. Sitagliptin M3 (Ether Glucuronide Conjugate Of A Hydroxylated Derivative) beta-glucuronidase, encoded by 1154930.3.592_56.peg.
- H2O + H+ + Sitagliptin M4 (N-Carbomyl Glucuronide Conjugate) => CO2 + D-glucuronate + Sitagliptin in the cytosol. Sitagliptin M4 (N-Carbomyl Glucuronide Conjugate) beta-glucuronidase, encoded by 1154930.3.592_56.peg.
- S-4-Hydroxywarfarin Glucuronate + H2O => S-4-Hydroxywarfarin + D-glucuronate + 2 H+ in the cytosol. S-4-Hydroxywarfarin Glucuronate beta-glucuronidase, encoded by 1154930.3.592_56.peg.
- S-6-Hydroxywarfarin Glucuronate + H2O => S-6-Hydroxywarfarin + D-glucuronate + 2 H+ in the cytosol. S-6-Hydroxywarfarin Glucuronate beta-glucuronidase, encoded by 1154930.3.592_56.peg.
- H2O + N-(2-Methyl-3-Chlorophenyl)-Anthranilic Acid => D-glucuronate + H+ + Tolfenamic Acid in the cytosol. N-(2-Methyl-3-Chlorophenyl)-Anthranilic Acid beta-glucuronidase, encoded by 1154930.3.592_56.peg.
- H2O + Troglitazone Glucuronide => D-glucuronate + Troglitazone in the cytosol. Troglitazone Glucuronide beta-glucuronidase, encoded by 1154930.3.592_56.peg.
- H2O + N-(2-Hydroxymethyl-3-Chlorophenyl)-Anthranilic Acid => D-glucuronate + H+ + Tolfenamic Acid 2 in the cytosol. N-(2-Hydroxymethyl-3-Chlorophenyl)-Anthranilic Acid beta-glucuronidase, encoded by 1154930.3.592_56.peg.
- H2O + N-(2-Hydroxymethyl-3-Chloro-4-Hydroxyphenyl)-Anthranilic Acid => D-glucuronate + H+ + Tolfenamic Acid 2A in the cytosol. N-(2-Hydroxymethyl-3-Chloro-4-Hydroxyphenyl)-Anthranilic Acid beta-glucuronidase, encoded by 1154930.3.592_56.peg.
- H2O + N-(2-Formyl-3-Chlorophenyl) Anthranilic Acid => D-glucuronate + H+ + Tolfenamic Acid 3 in the cytosol. N-(2-Formyl-3-Chlorophenyl) Anthranilic Acid beta-glucuronidase, encoded by 1154930.3.592_56.peg.
- H2O + Tolfenamic Acid M4A => D-glucuronate + H+ + Tolfenamic Acid 1A in the cytosol. Tolfenamic Acid M4A beta-glucuronidase, encoded by 1154930.3.592_56.peg.
- H2O + N-(2-Methyl-3- Chloro-4-Hydroxyphenyl)-Anthranilic Acid => D-glucuronate + H+ + Tolfenamic Acid 1A in the cytosol. N-(2-Methyl-3- Chloro-4-Hydroxyphenyl)-Anthranilic Acid beta-glucuronidase, encoded by 1154930.3.592_56.peg.
- H2O + Tolfenamic Acid M5A => D-glucuronate + Tolfenamic Acid 1B in the cytosol. Tolfenamic Acid M5A beta-glucuronidase, encoded by 1154930.3.592_56.peg.
- H2O + Tolfenamic Acid M5B => D-glucuronate + N-(2-Methyl-3-Chloro-5-Hydroxyphenyl)-Anthranilic Acid in the cytosol. Tolfenamic Acid M5B beta-glucuronidase, encoded by 1154930.3.592_56.peg.
- H2O + N-(2-Methyl-3-Chloro-5-Hydroxyphenyl)-Anthranilic Acid => D-glucuronate + H+ + Tolfenamic Acid 1B in the cytosol. N-(2-Methyl-3-Chloro-5-Hydroxyphenyl)-Anthranilic Acid beta-glucuronidase, encoded by 1154930.3.592_56.peg.
- H2O + N-(2-Carboxy-3-Chlorophenyl)-Anthranilic Acid => D-glucuronate + H+ + Tolfenamic Acid 4 in the cytosol. N-(2-Carboxy-3-Chlorophenyl)-Anthranilic Acid beta-glucuronidase, encoded by 1154930.3.592_56.peg.
- H2O + N-(2-Methyl-3-Chloro-4-Metoxyphenyl)-Anthranilic Acid => D-glucuronate + H+ + Tolfenamic Acid 1X in the cytosol. N-(2-Methyl-3-Chloro-4-Metoxyphenyl)-Anthranilic Acid beta-glucuronidase, encoded by 1154930.3.592_56.peg.
- H2O + Telmisartan Glucuronide => D-glucuronate + H+ + Telmisartan in the cytosol. Telmisartan Glucuronide beta-glucuronidase, encoded by 1154930.3.592_56.peg.
- H2O + Tolcapone N-Acetyl Amino Glucuronide => D-glucuronate + Tolcapone N-Acetyl Amino Metabolite in the cytosol. Tolcapone N-Acetyl Amino Glucuronide beta-glucuronidase, encoded by 1154930.3.592_56.peg.
- H2O + Tolcapone Amine Glucuronide => D-glucuronate + Tolcapone Amine Derivative in the cytosol. Tolcapone Amine Glucuronide beta-glucuronidase, encoded by 1154930.3.592_56.peg.
- H2O + Tolcapone 3-Beta-D-Glucuronide => D-glucuronate + Tolcapone in the cytosol. Tolcapone 3-Beta-D-Glucuronide beta-glucuronidase, encoded by 1154930.3.592_56.peg.
- H2O + Tempol 1-O-Glucuronide And 4-O-Glucoside => D-glucuronate + H+ + Tempol 4-O-Glucoside in the cytosol. Tempol 1-O-Glucuronide And 4-O-Glucoside beta-glucuronidase, encoded by 1154930.3.592_56.peg.
- H2O + Tempol 4-O-Glucuronide => D-glucuronate + H+ + Tempol Hydroxylamine in the cytosol. Tempol 4-O-Glucuronide beta-glucuronidase, encoded by 1154930.3.592_56.peg.
- H2O + thiomethyl-sulphoxide-acetaminophen-glucuronide => D-glucuronate + thiomethyl-sulphoxide-conjugate-acetaminophen in the cytosol. thiomethyl-sulphoxide-acetaminophen-glucuronide beta-glucuronidase, encoded by 1154930.3.592_56.peg.
- 2 S-Adenosyl-L-homocysteine + Eltrombopag M3 (Glucuronide Conjugate) + 4 H+ + 2 NADH => 2 S-Adenosyl-L-methionine + D-glucuronate + 2 NAD+ + Sb-611855 (Intermediate Of M3) in the cytosol. Eltrombopag M3 (Glucuronide Conjugate) beta-glucuronidase, encoded by 1154930.3.592_56.peg.
- S-Adenosyl-L-methionine + glucuronide-conjugate of 3-methoxy-acetaminophen + H2O => 3-methoxy-acetaminophen + S-Adenosyl-L-homocysteine + D-glucuronate + H+ in the cytosol. glucuronide-conjugate of 3-methoxy-acetaminophen beta-glucuronidase, encoded by 1154930.3.592_56.peg.

Genes: 1154930.3.592_56.peg, 1154930.3.100.peg, 1154930.3.101.peg, 1154930.3.1875.peg, 1154930.3.366.peg

Subsystem: Drug metabolism